675806.3 (emmamglass/ProbioticsAndWomensHealth): Fatty acid elongation
Organism: Vibrio mimicus MB451
19 reactions and 7 genes.
The model file names no subsystems; reactions are grouped by the subsystem or pathway that their identifiers have in BiGG, VMH, KEGG or MetaCyc, so a group may be only a fragment of its pathway.
Gene identifiers with a prefix, such as vmi:AL543_09430, appear to be sequence matches in KEGG and can belong to other species.

1. Enoyl-Coa Hydratase (C10:0) (rxn34730_c), EC 4.2.1.17, 4.2.1.74
   (S)-Hydroxydecanoyl-CoA <=> (2E)-Decenoyl-CoA + H2O  (cytosol)
   Genes: vmi:AL543_09430 or vmi:AL543_14355 or dex:HWD60_13890

2. 3-Hydroxyacyl-Coa Dehydrogenase (C12:0) (rxn34737_c), EC 1.1.1.211, 1.1.1.35
   3-Oxododecanoyl-CoA + NADH + H+ <=> (S)-3-Hydroxydodecanoyl-CoA + NAD  (cytosol)
   Genes: vmi:AL543_09430 or vmi:AL543_14355

3. Enoyl-Coa Hydratase (C12:0) (rxn34731_c), EC 4.2.1.17, 4.2.1.74
   (S)-3-Hydroxydodecanoyl-CoA <=> (2E)-Dodecenoyl-CoA + H2O  (cytosol)
   Genes: vmi:AL543_09430 or vmi:AL543_14355 or dex:HWD60_13890

4. 3-Hydroxyacyl-Coa Dehydrogenase (C14:0) (rxn34738_c), EC 1.1.1.211, 1.1.1.35
   3-Oxotetradecanoyl-CoA + NADH + H+ <=> (S)-3-Hydroxytetradecanoyl-CoA + NAD  (cytosol)
   Genes: vmi:AL543_09430 or vmi:AL543_14355

5. Enoyl-Coa Hydratase (C14:0) (rxn34732_c), EC 4.2.1.17, 4.2.1.74
   (S)-3-Hydroxytetradecanoyl-CoA <=> (2E)-Tetradecenoyl-CoA + H2O  (cytosol)
   Genes: vmi:AL543_09430 or vmi:AL543_14355 or dex:HWD60_13890

6. 3-Hydroxyacyl-Coa Dehydrogenase (C16:0) (rxn34739_c), EC 1.1.1.211, 1.1.1.35
   3-Oxopalmitoyl-CoA + NADH + H+ <=> (S)-3-Hydroxyhexadecanoyl-CoA + NAD  (cytosol)
   Genes: vmi:AL543_09430 or vmi:AL543_14355

7. Enoyl-Coa Hydratase (C16:0) (rxn34733_c), EC 4.2.1.17, 4.2.1.74
   (S)-3-Hydroxyhexadecanoyl-CoA <=> (2E)-Hexadecenoyl-CoA + H2O  (cytosol)
   Genes: vmi:AL543_09430 or vmi:AL543_14355 or dex:HWD60_13890

8. 3-ketoacyl-CoA thiolase (rxn19982_c), EC 2.3.1.16
   CoA + 3-Oxododecanoyl-CoA <=> Acetyl-CoA + Decanoyl-CoA  (cytosol)
   Genes: vmi:AL543_14350 or vmi:AL543_09435

9. Acetyl-Coa C-Acyltransferase, Putative / 3-Ketoacyl-Coa Thiolase, Putative (rxn19980_c), EC 2.3.1.16, 2.3.1.9
   Acetyl-CoA + Butyryl-CoA <=> CoA + 3-Oxohexanoyl-CoA  (cytosol)
   Genes: vmi:AL543_03625 or vmi:AL543_14350 or vmi:AL543_09435

10. 3-Hydroxyacyl-Coa Dehydrogenase (C6:0) (rxn34734_c), EC 1.1.1.211, 1.1.1.35
   3-Oxohexanoyl-CoA + NADH + H+ <=> NAD + (S)-Hydroxyhexanoyl-CoA  (cytosol)
   Genes: vmi:AL543_09430 or vmi:AL543_14355

11. Enoyl-Coa Hydratase (C6:0) (rxn34728_c), EC 4.2.1.-, 4.2.1.17, 4.2.1.74
   (S)-Hydroxyhexanoyl-CoA <=> (2E)-Hexenoyl-CoA + H2O  (cytosol)
   Genes: vmi:AL543_09430 or vmi:AL543_14355 or dex:HWD60_13890

12. 3-ketoacyl-CoA thiolase (rxn19979_c), EC 2.3.1.155, 2.3.1.16
   CoA + 3-Oxopalmitoyl-CoA <=> Acetyl-CoA + Myristoyl-CoA  (cytosol)
   Genes: vmi:AL543_14350 or vmi:AL543_09435

13. Acetyl-Coa C-Acyltransferase, Putative / 3-Ketoacyl-Coa Thiolase, Putative (rxn19989_c), EC 2.3.1.16
   Acetyl-CoA + Hexanoyl-CoA <=> CoA + 3-Oxooctanoyl-CoA  (cytosol)
   Genes: vmi:AL543_14350 or vmi:AL543_09435

14. 3-Hydroxyacyl-Coa Dehydrogenase (C8:0) (rxn34735_c), EC 1.1.1.211, 1.1.1.35
   3-Oxooctanoyl-CoA + NADH + H+ <=> (S)-Hydroxyoctanoyl-CoA + NAD  (cytosol)
   Genes: vmi:AL543_09430 or vmi:AL543_14355

15. Enoyl-Coa Hydratase (C8:0) (rxn34729_c), EC 4.2.1.17, 4.2.1.74
   (S)-Hydroxyoctanoyl-CoA <=> (2E)-Octenoyl-CoA + H2O  (cytosol)
   Genes: vmi:AL543_09430 or vmi:AL543_14355 or dex:HWD60_13890

16. 3-ketoacyl-CoA thiolase (rxn19986_c), EC 2.3.1.16
   CoA + 3-Oxotetradecanoyl-CoA <=> Acetyl-CoA + Lauroyl-CoA  (cytosol)
   Genes: vmi:AL543_14350 or vmi:AL543_09435

17. 3-ketoacyl-CoA thiolase (rxn19988_c), EC 2.3.1.16
   3-Oxodecanoyl-CoA + CoA <=> Acetyl-CoA + Octanoyl-CoA  (cytosol)
   Genes: vmi:AL543_14350 or vmi:AL543_09435

18. (3R)-3-Hydroxyacyl-CoA:NADP+ oxidoreductase (rxn06038_c), EC 1.1.1.330, 1.1.1.36
   (R)-3-Hydroxyacyl-CoA + NADP <=> 3-Oxoacyl-CoA + NADPH + H+  (cytosol)
   Genes: vmi:AL543_03620

19. (3S)-3-Hydroxyacyl-CoA hydro-lyase (rxn06216_c), EC 4.2.1.-, 4.2.1.134, 4.2.1.17
   (S)-3-Hydroxyacyl-CoA <=> trans-2-Enoyl-CoA + H2O  (cytosol)
   Genes: dex:HWD60_13890